Gut microbiome atlas model msp_0155: Biotin metabolism
Organism: Parabacteroides sp. 426-9 (metagenomic species pangenome msp_0155)
5 reactions.
The model file names no subsystems; reactions are grouped by the subsystem or pathway that their identifiers have in BiGG, VMH, KEGG or MetaCyc, so a group may be only a fragment of its pathway.

reaction | equation | compartment | EC | gene rule | PMID
Biotin:CoA ligase (AMP-forming) | PPi + Biotinyl-5-AMP -> ATP + H+ + BIOT | cytosol | 6.2.1.11, 6.3.4.9, 6.3.4.10, 6.3.4.11, 6.3.4.15 | - | -
7,8-Diaminononanoate:carbon-dioxide cyclo-ligase | ATP + CO2 + 7-8-Diaminononanoate -> ADP + Phosphate + 3 H+ + Dethiobiotin | cytosol | 6.3.3.3 | - | -
6-Carboxyhexanoyl-CoA:L-alanine C-carboxyhexanoyltransferase | L-Alanine + H+ + Pimeloyl-CoA -> CoA + CO2 + 8-Amino-7-oxononanoate | cytosol | 2.3.1.47 | - | -
S-Adenosyl-L-methionine:8-amino-7-oxononanoate aminotransferase | 7-8-Diaminononanoate + S-Adenosyl-4-methylthio-2-oxobutanoate -> S-Adenosyl-L-methionine + 8-Amino-7-oxononanoate | cytosol | 2.6.1.62 | - | -
Biotinyl-5'-AMP:apo-[carboxylase] ligase (AMP-forming) | Biotinyl-5-AMP + Apo-[carboxylase] -> AMP + Holo-[carboxylase] | cytosol | 6.3.4.9, 6.3.4.10, 6.3.4.11, 6.3.4.15 | - | -